MAGs_co_8030 (ParkinsonLab/ChickenGIT_modeling): purine deoxyribonucleosides degradation I
Organism: an organism or community that the file does not name
11 reactions and 1 gene.

1. Adenosine:phosphate alpha-D-ribosyltransferase (rxn01138_c0), EC 2.4.2.1
   Phosphate + Adenosine <=> Ribose 1-phosphate + Adenine  (cytosol)
   Genes: MAGs_co_8030_fna21_8896_8141

2. Deoxyadenosine:orthophosphate ribosyltransferase (rxn01859_c0), EC 2.4.2.1
   Phosphate + Deoxyadenosine <=> Adenine + deoxyribose-1-phosphate  (cytosol)
   Genes: MAGs_co_8030_fna21_8896_8141

3. Deoxyguanosine:orthophosphate ribosyltransferase (rxn01446_c0), EC 2.4.2.1
   Phosphate + Deoxyguanosine <=> Guanine + deoxyribose-1-phosphate  (cytosol)
   Genes: MAGs_co_8030_fna21_8896_8141

4. guanosine:phosphate alpha-D-ribosyltransferase (rxn01548_c0), EC 2.4.2.1
   Phosphate + Guanosine <=> Ribose 1-phosphate + Guanine  (cytosol)
   Genes: MAGs_co_8030_fna21_8896_8141

5. inosine:phosphate alpha-D-ribosyltransferase (rxn01358_c0), EC 2.4.2.1
   Phosphate + Inosine <=> Ribose 1-phosphate + HYXN  (cytosol)
   Genes: MAGs_co_8030_fna21_8896_8141

6. Deoxyinosine:orthophosphate ribosyltransferase (rxn01985_c0), EC 2.4.2.1
   Phosphate + Deoxyinosine <=> HYXN + deoxyribose-1-phosphate  (cytosol)
   Genes: MAGs_co_8030_fna21_8896_8141

7. deoxyuridine:orthophosphate 2-deoxy-D-ribosyltransferase (rxn01799_c0), EC 2.4.2.1
   Phosphate + Deoxyuridine <=> Uracil + deoxyribose-1-phosphate  (cytosol)
   Genes: MAGs_co_8030_fna21_8896_8141

8. purine-nucleoside:phosphate ribosyltransferase (rxn01684_c0), EC 2.4.2.1
   Phosphate + Nebularine <=> Ribose 1-phosphate + Purine  (cytosol)
   Genes: MAGs_co_8030_fna21_8896_8141

9. N-Ribosylnicotinamide:orthophosphate ribosyltransferase (rxn01646_c0), EC 2.4.2.1
   Phosphate + N-Ribosylnicotinamide => H+ + Ribose 1-phosphate + Nicotinamide  (cytosol)
   Genes: MAGs_co_8030_fna21_8896_8141

10. Nicotinate D-ribonucleoside:orthophosphate ribosyltransferase (rxn01647_c0), EC 2.4.2.1
   Phosphate + Nicotinate D-ribonucleoside => H+ + Ribose 1-phosphate + Niacin  (cytosol)
   Genes: MAGs_co_8030_fna21_8896_8141

11. Xanthosine:orthophosphate ribosyltransferase (rxn01649_c0), EC 2.4.2.1
   Phosphate + Xanthosine => Ribose 1-phosphate + XAN  (cytosol)
   Genes: MAGs_co_8030_fna21_8896_8141